Vitamin B6 metabolism in Enterococcus faecium 9930238 2
Subsystem of AGORA2 Enterococcus faecium 9930238 2, a genome-scale metabolic model of Enterococcus faecium 9930238 2, version 2.01. It holds 4 reactions and 5 genes.

1. Erythrose 4-phosphate dehydrogenase, EC 1.2.1.72
   D-Erythrose 4-phosphate + H2O + NAD+ <-> 4-Phospho-D-erythronate + 2 H+ + NADH  (cytosol)
   Genes: 1157440.3.1437.peg or 1157440.3.2113.peg

2. Erythronate 4-phosphate (4per) dehydrogenase, EC 1.1.1.290
   4-Phospho-D-erythronate + NAD+ <-> H+ + NADH + 2-Oxo-3-hydroxy-4-phosphobutanoate  (cytosol)
   Genes: 1157440.3.1059_4.peg or 1157440.3.743_4.peg

3. Pyridoxine biosynthesis glutamine amidotransferase, EC 2.4.2.-
   Glyceraldehyde 3-phosphate + L-glutamine + D-ribulose 5-phosphate(2-) -> L-glutamate + 3 H2O + H+ + phosphate + Pyridoxal 5-phosphate  (cytosol)

4. Pyridoxal Kinase, EC 2.7.1.35
   ATP + Pyridoxal -> ADP + H+ + Pyridoxal 5-phosphate  (cytosol)
   Genes: 1157440.3.2011_12.peg

Genes: 1157440.3.1437.peg, 1157440.3.2113.peg, 1157440.3.1059_4.peg, 1157440.3.743_4.peg, 1157440.3.2011_12.peg